Nicotinate and nicotinamide metabolism in an organism or community that the file does not name
Subsystem of SRR9220190.asm1 (Gibbons-Lab/2021_microbiome_course_data), a genome-scale metabolic model of an organism or community that the file does not name. It holds 3 reactions and 3 genes.
The model file names no subsystems; reactions are grouped by the subsystem or pathway that their identifiers have in BiGG, VMH, KEGG or MetaCyc, so a group may be only a fragment of its pathway.

1. L-aspartate oxidase, EC 1.4.1.21
   L-Aspartate + NAD+ → 2 H+ + Iminoaspartate + NADH  (cytosol)
   Genes: k141_729_108 or k141_729_109
   Rhea 42440, 42441; KEGG R07410; MetaNetX MNXR96089

2. L-aspartate oxidase, EC 1.4.1.21
   L-Aspartate + NADP+ → 2 H+ + Iminoaspartate + NADPH  (cytosol)
   Genes: k141_729_108
   Rhea 42444, 42445; KEGG R07407; MetaNetX MNXR96090

3. NAPRTase (rev), EC 2.4.2.11
   H+ + Nicotinate + 5-Phospho-alpha-D-ribose 1-diphosphate ⇌ Nicotinate D-ribonucleotide + Diphosphate  (cytosol)
   Genes: k141_61_13
   Rhea 13393, 13394; MetaNetX MNXR101910